Fatty acid metabolism in Yarrowia lipolytica CLIB122
Subsystem of blankName (JBiaggi/GECKO), a genome-scale metabolic model of Yarrowia lipolytica CLIB122. It holds 44 reactions and 15 genes.

- hexanoyl-CoA [peroxisome] + H2O [peroxisome] + 2.3453 prot_Q6C1N6 [cytoplasm] -> H+_p+1 [peroxisome] + hexanoate [peroxisome] + CoA [peroxisome]. peroxisomal acyl-CoA thioesterase (6:0), encoded by YALI0F14729g.
- H+_p+1 [peroxisome] + NADH [peroxisome] + 3-oxodecanoyl-CoA [peroxisome] + 1.47654 prot_F2Z6I5 [cytoplasm] -> NAD [peroxisome] + (R)-3-hydroxydecanoyl-CoA [peroxisome]. 3-hydroxyacyl-CoA dehydrogenase (3-oxodecanoyl-CoA) (reversible), encoded by YALI0E15378g.
- NAD [peroxisome] + (R)-3-hydroxydecanoyl-CoA [peroxisome] + 2.18857 prot_F2Z6I5 [cytoplasm] -> H+_p+1 [peroxisome] + NADH [peroxisome] + 3-oxodecanoyl-CoA [peroxisome]. 3-hydroxyacyl-CoA dehydrogenase (3-oxodecanoyl-CoA), encoded by YALI0E15378g.
- H+_p+1 [peroxisome] + NADH [peroxisome] + 3-oxolauroyl-CoA [peroxisome] + 1.54029 prot_F2Z6I5 [cytoplasm] -> NAD [peroxisome] + (R)-3-hydroxylauroyl-CoA [peroxisome]. 3-hydroxyacyl-CoA dehydrogenase (3-oxododecanoyl-CoA) (reversible), encoded by YALI0E15378g.
- NAD [peroxisome] + (R)-3-hydroxylauroyl-CoA [peroxisome] + 2.24778 prot_F2Z6I5 [cytoplasm] -> H+_p+1 [peroxisome] + NADH [peroxisome] + 3-oxolauroyl-CoA [peroxisome]. 3-hydroxyacyl-CoA dehydrogenase (3-oxododecanoyl-CoA), encoded by YALI0E15378g.
- H+_p+1 [peroxisome] + NADH [peroxisome] + 3-oxopalmitoyl-CoA [peroxisome] + 1.65666 prot_F2Z6I5 [cytoplasm] -> NAD [peroxisome] + (R)-3-hydroxypalmitoyl-CoA [peroxisome]. 3-hydroxyacyl-CoA dehydrogenase (3-oxohexadecanoyl-CoA) (reversible), encoded by YALI0E15378g.
- NAD [peroxisome] + (R)-3-hydroxypalmitoyl-CoA [peroxisome] + 2.35384 prot_F2Z6I5 [cytoplasm] -> H+_p+1 [peroxisome] + NADH [peroxisome] + 3-oxopalmitoyl-CoA [peroxisome]. 3-hydroxyacyl-CoA dehydrogenase (3-oxohexadecanoyl-CoA), encoded by YALI0E15378g.
- H+_p+1 [peroxisome] + NADH [peroxisome] + 3-oxooctadecanoyl-CoA [peroxisome] + 1.70985 prot_F2Z6I5 [cytoplasm] -> NAD [peroxisome] + (R)-3-hydroxyoctadecanoyl-CoA [peroxisome]. 3-hydroxyacyl-CoA dehydrogenase (3-oxooctadecanoyl-CoA) (reversible), encoded by YALI0E15378g.
- NAD [peroxisome] + (R)-3-hydroxyoctadecanoyl-CoA [peroxisome] + 0.375386 prot_F2Z6I5 [cytoplasm] -> H+_p+1 [peroxisome] + NADH [peroxisome] + 3-oxooctadecanoyl-CoA [peroxisome]. 3-hydroxyacyl-CoA dehydrogenase (3-oxooctadecanoyl-CoA), encoded by YALI0E15378g.
- 3-oxotetradecanoyl-CoA [peroxisome] + H+_p+1 [peroxisome] + NADH [peroxisome] + 1.60023 prot_F2Z6I5 [cytoplasm] -> (R)-3-hydroxytetradecanoyl-CoA [peroxisome] + NAD [peroxisome]. 3-hydroxyacyl-CoA dehydrogenase (3-oxotetradecanoyl-CoA) (reversible), encoded by YALI0E15378g.
- (R)-3-hydroxytetradecanoyl-CoA [peroxisome] + NAD [peroxisome] + 0.375386 prot_F2Z6I5 [cytoplasm] -> 3-oxotetradecanoyl-CoA [peroxisome] + H+_p+1 [peroxisome] + NADH [peroxisome]. 3-hydroxyacyl-CoA dehydrogenase (3-oxotetradecanoyl-CoA), encoded by YALI0E15378g.
- 3-oxotetradecanoyl-CoA [peroxisome] + CoA [peroxisome] + 1.86259 prot_Q05493 [cytoplasm] -> acetyl-CoA [peroxisome] + lauroyl-CoA [peroxisome]. acetyl-CoA C-acyltransferase (lauroyl-CoA), encoded by YALI0E18568g.
- acetyl-CoA [peroxisome] + (R)-carnitine [peroxisome] + 0.19459 prot_Q6CF46 [cytoplasm] -> CoA [peroxisome] + O-acetylcarnitine [peroxisome]. carnitine O-acetyltransferase, encoded by YALI0B10340g.
- CoA [peroxisome] + O-acetylcarnitine [peroxisome] + 1.15825 prot_Q6CF46 [cytoplasm] -> acetyl-CoA [peroxisome] + (R)-carnitine [peroxisome]. carnitine O-acetyltransferase (reversible), encoded by YALI0B10340g.
- lauroyl-CoA [peroxisome] + H2O [peroxisome] + 3.14898 prot_Q6C1N6 [cytoplasm] -> H+_p+1 [peroxisome] + CoA [peroxisome] + laurate [peroxisome]. peroxisomal acyl-CoA thioesterase, encoded by YALI0F14729g.
- CoA [peroxisome] + 3-oxopalmitoyl-CoA [peroxisome] + 1.86259 prot_Q05493 [cytoplasm] -> acetyl-CoA [peroxisome] + myristoyl-CoA [peroxisome]. acetyl-CoA C-acyltransferase (myristoyl-CoA), encoded by YALI0E18568g.
- myristoyl-CoA [peroxisome] + H2O [peroxisome] + 3.42229 prot_Q6C1N6 [cytoplasm] -> H+_p+1 [peroxisome] + CoA [peroxisome] + myristate [peroxisome]. peroxisomal acyl-CoA thioesterase, encoded by YALI0F14729g.
- CoA [peroxisome] + 3-oxolauroyl-CoA [peroxisome] + 1.86259 prot_Q05493 [cytoplasm] -> acetyl-CoA [peroxisome] + decanoyl-CoA [peroxisome]. acetyl-CoA C-acyltransferase (decanoyl-CoA), encoded by YALI0E18568g.
- decanoyl-CoA [peroxisome] + H2O [peroxisome] + 2.88431 prot_Q6C1N6 [cytoplasm] -> H+_p+1 [peroxisome] + CoA [peroxisome] + decanoate [peroxisome]. peroxisomal acyl-CoA thioesterase, encoded by YALI0F14729g.
- CoA [peroxisome] + 3-oxodecanoyl-CoA [peroxisome] + 1.86259 prot_Q05493 [cytoplasm] -> acetyl-CoA [peroxisome] + octanoyl-CoA [peroxisome]. acetyl-CoA C-acyltransferase (octanoyl-CoA), encoded by YALI0E18568g.
- octanoyl-CoA [peroxisome] + H2O [peroxisome] + 2.61601 prot_Q6C1N6 [cytoplasm] -> H+_p+1 [peroxisome] + CoA [peroxisome] + octanoate [peroxisome]. peroxisomal acyl-CoA thioesterase, encoded by YALI0F14729g.
- palmitoleoyl-CoA [peroxisome] + H2O [peroxisome] + 2.20784 prot_Q6C1N6 [cytoplasm] -> H+_p+1 [peroxisome] + palmitoleate [peroxisome] + CoA [peroxisome]. peroxisomal acyl-CoA thioesterase (16:1), encoded by YALI0F14729g.
- oleoyl-CoA [peroxisome] + H2O [peroxisome] + 2.22484 prot_Q6C1N6 [cytoplasm] -> H+_p+1 [peroxisome] + oleate [peroxisome] + CoA [peroxisome]. peroxisomal acyl-CoA thioesterase (18:1), encoded by YALI0F14729g.
- trans-dec-2-enoyl-CoA [peroxisome] + H2O [peroxisome] + 2.0067 prot_F2Z6I5 [cytoplasm] -> (R)-3-hydroxydecanoyl-CoA [peroxisome]. 2-enoyl-CoA hydratase (3-hydroxydecanoyl-CoA), encoded by YALI0E15378g.
- trans-dodec-2-enoyl-CoA [peroxisome] + H2O [peroxisome] + 2.0716 prot_F2Z6I5 [cytoplasm] -> (R)-3-hydroxylauroyl-CoA [peroxisome]. 2-enoyl-CoA hydratase (3-hydroxydodecanoyl-CoA), encoded by YALI0E15378g.
- trans-tetradec-2-enoyl-CoA [peroxisome] + H2O [peroxisome] + 2.13197 prot_F2Z6I5 [cytoplasm] -> (R)-3-hydroxytetradecanoyl-CoA [peroxisome]. 2-enoyl-CoA hydratase (3-hydroxytetradecanoyl-CoA), encoded by YALI0E15378g.
- hexadec-2-enoyl-CoA [peroxisome] + H2O [peroxisome] + 2.18822 prot_F2Z6I5 [cytoplasm] -> (R)-3-hydroxypalmitoyl-CoA [peroxisome]. 2-enoyl-CoA hydratase (3-hydroxyhexadecanoyl-CoA), encoded by YALI0E15378g.
- trans-octadec-2-enoyl-CoA [peroxisome] + H2O [peroxisome] + 2.24077 prot_F2Z6I5 [cytoplasm] -> (R)-3-hydroxyoctadecanoyl-CoA [peroxisome]. 2-enoyl-CoA hydratase (3-hydroxyoctadecanoyl-CoA), encoded by YALI0E15378g.
- trans-hexacos-2-enoyl-CoA [peroxisome] + H2O [peroxisome] + 2.4202 prot_F2Z6I5 [cytoplasm] -> (R)-3-hydroxyhexacosanoyl-CoA [peroxisome]. 2-enoyl-CoA hydratase (3-hydroxyhexacosanoyl-CoA), encoded by YALI0E15378g.
- 8 NAD [peroxisome] + 8 CoA [peroxisome] + 6 oxygen [peroxisome] + 8 H2O [peroxisome] + octadec-9-ynoyl-CoA [peroxisome] + 1.61031 prot_F2Z630 [cytoplasm] -> 8 H+_p+1 [peroxisome] + 8 NADH [peroxisome] + 9 acetyl-CoA [peroxisome] + 6 hydrogen peroxide [peroxisome]. fatty acid oxidation (C18:2), encoded by YALI0C23859g.
- 8 NAD [peroxisome] + 8 CoA [peroxisome] + 6 oxygen [peroxisome] + 8 H2O [peroxisome] + octadec-9-ynoyl-CoA [peroxisome] + 0.60994 prot_O74936 [cytoplasm] -> 8 H+_p+1 [peroxisome] + 8 NADH [peroxisome] + 9 acetyl-CoA [peroxisome] + 6 hydrogen peroxide [peroxisome]. fatty acid oxidation (C18:2), encoded by YALI0D24750g.
- 8 NAD [peroxisome] + 8 CoA [peroxisome] + 6 oxygen [peroxisome] + 8 H2O [peroxisome] + octadec-9-ynoyl-CoA [peroxisome] + 0.387204 prot_Q6C6T0 [cytoplasm] -> 8 H+_p+1 [peroxisome] + 8 NADH [peroxisome] + 9 acetyl-CoA [peroxisome] + 6 hydrogen peroxide [peroxisome]. fatty acid oxidation (C18:2), encoded by YALI0E06567g.
- 8 NAD [peroxisome] + 8 CoA [peroxisome] + 6 oxygen [peroxisome] + 8 H2O [peroxisome] + octadec-9-ynoyl-CoA [peroxisome] + 3.7419 prot_F2Z627 [cytoplasm] -> 8 H+_p+1 [peroxisome] + 8 NADH [peroxisome] + 9 acetyl-CoA [peroxisome] + 6 hydrogen peroxide [peroxisome]. fatty acid oxidation (C18:2), encoded by YALI0E27654g.
- 8 NAD [peroxisome] + 8 CoA [peroxisome] + 6 oxygen [peroxisome] + 8 H2O [peroxisome] + octadec-9-ynoyl-CoA [peroxisome] + 4.08993 prot_O74934 [cytoplasm] -> 8 H+_p+1 [peroxisome] + 8 NADH [peroxisome] + 9 acetyl-CoA [peroxisome] + 6 hydrogen peroxide [peroxisome]. fatty acid oxidation (C18:2), encoded by YALI0E32835g.
- 8 NAD [peroxisome] + 8 CoA [peroxisome] + 6 oxygen [peroxisome] + 8 H2O [peroxisome] + octadec-9-ynoyl-CoA [peroxisome] + 1.39789 prot_F2Z6I5 [cytoplasm] + 1.13054 prot_O74935 [cytoplasm] + 0.61862 prot_Q05493 [cytoplasm] + 0.459378 prot_Q6C0S5 [cytoplasm] -> 8 H+_p+1 [peroxisome] + 8 NADH [peroxisome] + 9 acetyl-CoA [peroxisome] + 6 hydrogen peroxide [peroxisome]. fatty acid oxidation (C18:2), encoded by YALI0F10857g and YALI0E18568g and YALI0E15378g and YALI0F22121g.
- palmitoyl-CoA [peroxisome] + H2O [peroxisome] + 3.81863 prot_Q6C1N6 [cytoplasm] -> H+_p+1 [peroxisome] + CoA [peroxisome] + palmitate [peroxisome]. peroxisomal acyl-CoA thioesterase, encoded by YALI0F14729g.
- stearoyl-CoA [peroxisome] + H2O [peroxisome] + 4.23767 prot_Q6C1N6 [cytoplasm] -> H+_p+1 [peroxisome] + CoA [peroxisome] + stearate [peroxisome]. peroxisomal acyl-CoA thioesterase, encoded by YALI0F14729g.
- linoleoyl-CoA [peroxisome] + H2O [peroxisome] + 21.5441 prot_Q6C5Q8 [cytoplasm] -> H+_p+1 [peroxisome] + linoleate [peroxisome] + CoA [peroxisome]. peroxisomal acyl-CoA thioesterase (18:2), encoded by YALI0E16016g.
- butanoyl-CoA [peroxisome] + H2O [peroxisome] + 2.01999 prot_Q6C1N6 [cytoplasm] -> H+_p+1 [peroxisome] + butyrate [peroxisome] + CoA [peroxisome]. peroxisomal acyl-CoA thioesterase (4:0), encoded by YALI0F14729g.
- butyrate [peroxisome] + CoA [peroxisome] + ATP [peroxisome] + 0.0716282 prot_F2Z5Z7 [cytoplasm] + 0.0706356 prot_Q6C8J2 [cytoplasm] -> butanoyl-CoA [peroxisome] + AMP [peroxisome] + diphosphate [peroxisome]. fatty-acid--CoA ligase (butyrate), encoded by YALI0D19184g and YALI0B09361g.
- (R)-carnitine + acetyl-CoA + 0.239239 prot_Q6C0W4 -> O-acetylcarnitine + CoA in the cytoplasm. carnitine O-acetyltransferase, encoded by YALI0F21197g.
- O-acetylcarnitine + CoA + 0.788906 prot_Q6C0W4 -> (R)-carnitine + acetyl-CoA in the cytoplasm. carnitine O-acetyltransferase (reversible), encoded by YALI0F21197g.
- O-acetylcarnitine [mitochondrion] + CoA [mitochondrion] + 1.15825 prot_Q6CF46 [cytoplasm] -> (R)-carnitine [mitochondrion] + acetyl-CoA [mitochondrion]. carnitine O-acetyltransferase, encoded by YALI0B10340g.
- (R)-carnitine [mitochondrion] + acetyl-CoA [mitochondrion] + 0.19459 prot_Q6CF46 [cytoplasm] -> O-acetylcarnitine [mitochondrion] + CoA [mitochondrion]. carnitine O-acetyltransferase (reversible), encoded by YALI0B10340g.

Genes: YALI0E18568g, YALI0F14729g, YALI0E15378g, YALI0F21197g, YALI0B10340g, YALI0C23859g, YALI0D24750g, YALI0E06567g, YALI0E27654g, YALI0E32835g, YALI0F10857g, YALI0F22121g, YALI0D19184g, YALI0B09361g, YALI0E16016g